Cardiolipin Biosynthesis CL(i-12:0/i-12:0/21:0/24:0) (SMP0375987)

Organism: Homo sapiens
Category: Metabolite Pathway / Metabolic

Reactions among these elements
1. Dihydroxyacetone phosphate + NADH => Glycerol 3-phosphate + NAD; catalyst: Glycerol-3-phosphate dehydrogenase [NAD(+)], cytoplasmic (GPD1)
2. Isododecanoyl-CoA + Glycerol 3-phosphate => Coenzyme A + LysoPA(i-12:0/0:0); catalyst: Glycerol-3-phosphate acyltransferase (GPAM)
3. LysoPA(i-12:0/0:0) + Isododecanoyl-CoA => PA(i-12:0/i-12:0) + Coenzyme A; catalyst: 1-Acyl-sn-glycerol-3-phosphate acyltransferase epsilon (AGPAT5)
4. Cytidine triphosphate + PA(i-12:0/i-12:0) => Pyrophosphate + CDP-DG(i-12:0/i-12:0); catalyst: Phosphatidate cytidylyltransferase 2 (CDS2)
5. CDP-DG(i-12:0/i-12:0) + Glycerol 3-phosphate => PGP(i-12:0/i-12:0) + Cytidine monophosphate; catalyst: CDP-diacylglycerol--glycerol-3-phosphate 3-phosphatidyltransferase, mitochondrial (PGS1)

Proteins
Glycerol-3-phosphate dehydrogenase [NAD(+)], cytoplasmic (GPD1, P21695); 1-Acyl-sn-glycerol-3-phosphate acyltransferase epsilon (AGPAT5, Q9NUQ2); Phosphatidate cytidylyltransferase 2 (CDS2, O95674); CDP-diacylglycerol--glycerol-3-phosphate 3-phosphatidyltransferase, mitochondrial (PGS1, Q32NB8); Phosphatidylglycerophosphatase and protein-tyrosine phosphatase 1 (PTPMT1, Q8WUK0); Cardiolipin synthase (CRLS1, Q9UJA2); Glycerol-3-phosphate acyltransferase

Genes in the diagram
GPAM

Metabolites
CDP-DG(i-12:0/i-12:0); Coenzyme A; Cytidine monophosphate; Cytidine triphosphate; Dihydroxyacetone phosphate; Glycerol 3-phosphate; Hydrogen Ion; Isododecanoyl-CoA; LysoPA(i-12:0/0:0); NAD; NADH; PA(i-12:0/i-12:0); PG(16:0/16:0); PGP(i-12:0/i-12:0); Phosphate; Pyrophosphate; Water

Description
Cardiolipin (CL) is an important component of the inner mitochondrial membrane where it constitutes about 20% of the total lipid composition. It is essential for the optimal function of numerous enzymes that are involved in mitochondrial energy metabolism (Wikipedia). Cardiolipin biosynthesis occurs mainly in the mitochondria, but there also exists an alternative synthesis route for CDP-diacylglycerol that takes place in the endoplasmic reticulum. This second route may supplement this pathway. All membrane-localized enzymes are coloured dark green in the image. First, dihydroxyacetone phosphate (or glycerone phosphate) from glycolysis is used by the cytosolic enzyme glycerol-3-phosphate dehydrogenase [NAD(+)] to synthesize sn-glycerol 3-phosphate. Second, the mitochondrial outer membrane enzyme glycerol-3-phosphate acyltransferase esterifies an acyl-group to the sn-1 position of sn-glycerol 3-phosphate to form 1-acyl-sn-glycerol 3-phosphate (lysophosphatidic acid or LPA). Third, the enzyme 1-acyl-sn-glycerol-3-phosphate acyltransferase converts LPA into phosphatidic acid (PA or 1,2-diacyl-sn-glycerol 3-phosphate) by esterifying an acyl-group to the sn-2 position of the glycerol backbone. PA is then transferred to the inner mitochondrial membrane to continue cardiolipin synthesis. Fourth, magnesium-dependent phosphatidate cytidylyltransferase catalyzes the conversion of PA into CDP-diacylglycerol. Fifth, CDP-diacylglycerol--glycerol-3-phosphate 3-phosphatidyltransferase synthesizes phosphatidylglycerophosphate (PGP). Sixth, phosphatidylglycerophosphatase and protein-tyrosine phosphatase dephosphorylates PGP to form phosphatidylglycerol (PG). Last, cardiolipin synthase catalyzes the synthesis of cardiolipin by transferring a phosphatidyl group from a second CDP-diacylglycerol to PG. It requires a divalent metal cation cofactor.

References
PMID 16678169, PMID 21173190, PMID 22409430, PMID 16460752, PMID 24549054, PMID 7772607, PMID 14702039, PMID 17974005